Transport Outer Membrane Porin in Salmonella enterica subsp. enterica serovar Typhimurium str. LT2 (part 2 of 2)
Subsystem of Salmonella enterica subsp. enterica serovar Typhimurium str. LT2 (cnapy-org/metabolic-pathway-maps), a genome-scale metabolic model of Salmonella enterica subsp. enterica serovar Typhimurium str. LT2. It holds 269 reactions and 5 genes.

- Glycine [extracellular space] ⇌ Glycine [periplasm]. Glycine transport via diffusion (extracellular to periplasm), encoded by ompN or phoE or ompF or ompC.
- GMP [extracellular space] ⇌ GMP [periplasm]. GMP transport via diffusion (extracellular to periplasm), encoded by ompN or phoE or ompF or ompC.
- Guanosine [extracellular space] ⇌ Guanosine [periplasm]. Guanosine transport via diffusion (extracellular to periplasm), encoded by ompN or phoE or ompF or ompC.
- Oxidized glutathione [extracellular space] ⇌ Oxidized glutathione [periplasm]. Glutathione (ox) transport via diffusion (extracellular to periplasm), encoded by ompN or phoE or ompF or ompC.
- Reduced glutathione [extracellular space] ⇌ Reduced glutathione [periplasm]. Glutathione transport via diffusion (extracellular to periplasm), encoded by ompN or phoE or ompF or ompC.
- GTP [extracellular space] ⇌ GTP [periplasm]. GTP transport via diffusion (extracellular to periplasm), encoded by ompN or phoE or ompF or ompC.
- Hydrogen peroxide [extracellular space] ⇌ Hydrogen peroxide [periplasm]. Hydrogen peroxide transport via diffusion (external), encoded by ompN or phoE or ompF or ompC.
- Hydrogen sulfide [extracellular space] ⇌ Hydrogen sulfide [periplasm]. H2s transport via diffusion (extracellular to periplasm), encoded by ompN or phoE or ompF or ompC.
- H2 [extracellular space] ⇌ H2 [periplasm]. Hydrogen transport via diffusion (extracellular to periplasm), encoded by ompN or phoE or ompF or ompC.
- 3-hydroxycinnamic acid [extracellular space] ⇌ 3-hydroxycinnamic acid [periplasm]. 3-hydroxycinnamic acid transport via diffusion (extracellular to periplasm), encoded by ompN or phoE or ompF or ompC.
- Hg2+ [extracellular space] ⇌ Hg2+ [periplasm]. Mercury (Hg+2) transport via diffusion (extracellular to periplasm), encoded by ompN or phoE or ompF or ompC.
- L-Histidine [extracellular space] ⇌ L-Histidine [periplasm]. L-histidine transport via diffusion (extracellular to periplasm), encoded by ompN or phoE or ompF or ompC.
- L-Homoserine [extracellular space] ⇌ L-Homoserine [periplasm]. L-homoserine transport via diffusion (extracellular to periplasm), encoded by ompN or phoE or ompF or ompC.
- 3-(3-hydroxy-phenyl)propionate [extracellular space] ⇌ 3-(3-hydroxy-phenyl)propionate [periplasm]. 3-(3-hydroxyphenyl)propionate transport via diffusion (extracellular to periplasm), encoded by ompN or phoE or ompF or ompC.
- Hexanoate (n-C6:0) [extracellular space] ⇌ Hexanoate (n-C6:0) [periplasm]. Hexanoate transport via diffusion (extracellular to periplasm), encoded by ompN or phoE or ompF or ompC.
- Hypoxanthine [extracellular space] ⇌ Hypoxanthine [periplasm]. Hypoxanthine transport via diffusion (extracellular to periplasm), encoded by ompN or phoE or ompF or ompC.
- H+ [extracellular space] ⇌ H+ [periplasm]. Proton transport via diffusion (extracellular to periplasm), encoded by ompC or ompF or ompN or phoE.
- L-Idonate [extracellular space] ⇌ L-Idonate [periplasm]. L-idonate transport via diffusion (extracellular to periplasm), encoded by ompN or phoE or ompF or ompC.
- L-Isoleucine [extracellular space] ⇌ L-Isoleucine [periplasm]. L-isoleucine transport via diffusion (extracellular to periplasm), encoded by ompN or phoE or ompF or ompC.
- IMP [extracellular space] ⇌ IMP [periplasm]. IMP transport via diffusion (extracellular to periplasm), encoded by ompN or phoE or ompF or ompC.
- Indole [extracellular space] ⇌ Indole [periplasm]. Indole transport via diffusion (extracellular to periplasm), encoded by ompN or phoE or ompF or ompC.
- Myo-Inositol [extracellular space] ⇌ Myo-Inositol [periplasm]. Inositol transport via diffusion (extracellular to periplasm), encoded by ompN or phoE or ompF or ompC.
- Isethionic acid [extracellular space] ⇌ Isethionic acid [periplasm]. Isethionate transport via diffusion (extracellular to periplasm), encoded by ompN or phoE or ompF or ompC.
- Potassium [extracellular space] ⇌ Potassium [periplasm]. Potassium transport via diffusion (extracellular to periplasm), encoded by ompN or phoE or ompF or ompC.
- Lactose [extracellular space] ⇌ Lactose [periplasm]. Lactose transport via diffusion (extracellular to periplasm), encoded by ompN or phoE or ompF or ompC.
- L-Leucine [extracellular space] ⇌ L-Leucine [periplasm]. L-leucine transport via diffusion (extracellular to periplasm), encoded by ompN or phoE or ompF or ompC.
- L-Lysine [extracellular space] ⇌ L-Lysine [periplasm]. L-lysine transport via diffusion (extracellular to periplasm), encoded by ompN or phoE or ompF or ompC.
- L-Lyxose [extracellular space] ⇌ L-Lyxose [periplasm]. L-Lyxose transport via diffusion (extracellular to periplasm), encoded by ompN or phoE or ompF or ompC.
- L-Lactate [extracellular space] ⇌ L-Lactate [periplasm]. L-lactate transport via diffusion (extracellular to periplasm), encoded by ompN or phoE or ompF or ompC.
- D-Malate [extracellular space] ⇌ D-Malate [periplasm]. D-Malate transport via diffusion (extracellular to periplasm), encoded by ompC or ompN or ompF or phoE.
- L-Malate [extracellular space] ⇌ L-Malate [periplasm]. Malate transport via diffusion (extracellular to periplasm), encoded by ompN or phoE or ompF or ompC.
- D-Mannose 6-phosphate [extracellular space] ⇌ D-Mannose 6-phosphate [periplasm]. Mannose 6-phosphate transport via diffusion (extracellular to periplasm), encoded by ompN or phoE or ompF or ompC.
- 2(alpha-D-Mannosyl)-D-glycerate [extracellular space] ⇌ 2(alpha-D-Mannosyl)-D-glycerate [periplasm]. 2-O-alpha-mannosyl-D-glycerate transport via diffusion (extracellular to periplasm), encoded by ompN or phoE or ompF or ompC.
- D-Mannose [extracellular space] ⇌ D-Mannose [periplasm]. D-mannose transport via diffusion (extracellular to periplasm), encoded by ompN or phoE or ompF or ompC.
- Melibiose [extracellular space] ⇌ Melibiose [periplasm]. Melibiose transport via diffusion (extracellular to periplasm), encoded by ompN or phoE or ompF or ompC.
- D-Methionine [extracellular space] ⇌ D-Methionine [periplasm]. D-methionine transport via diffusion (extracellular to periplasm), encoded by phoE or ompN or ompC or ompF.
- L-Methionine Sulfoxide [extracellular space] ⇌ L-Methionine Sulfoxide [periplasm]. L-methionine S-oxide diffusion (extracellular), encoded by ompN or phoE or ompF or ompC.
- L-methionine-R-sulfoxide [extracellular space] ⇌ L-methionine-R-sulfoxide [periplasm]. L-methionine R-oxide diffusion (extracellular), encoded by ompN or phoE or ompF or ompC.
- L-Methionine [extracellular space] ⇌ L-Methionine [periplasm]. L-methionine transport via diffusion (extracellular to periplasm), encoded by ompN or phoE or ompF or ompC.
- Magnesium [extracellular space] ⇌ Magnesium [periplasm]. Magnesium (Mg+2) transport via diffusion (extracellular to periplasm), encoded by ompN or phoE or ompF or ompC.
- S-Methyl-L-methionine [extracellular space] ⇌ S-Methyl-L-methionine [periplasm]. S-methyl-L-methionine transport via diffusion (extracellular to periplasm), encoded by ompN or phoE or ompF or ompC.
- D-Mannitol [extracellular space] ⇌ D-Mannitol [periplasm]. Mannitol transport via diffusion (extracellular to periplasm), encoded by ompN or phoE or ompF or ompC.
- Mn2+ [extracellular space] ⇌ Mn2+ [periplasm]. Manganese (Mn+2) transport via diffusion (extracellular to periplasm), encoded by ompN or phoE or ompF or ompC.
- Molybdate [extracellular space] ⇌ Molybdate [periplasm]. Molybdate transport via diffusion (extracellular to periplasm), encoded by ompN or phoE or ompF or ompC.
- Methanesulfonate [extracellular space] ⇌ Methanesulfonate [periplasm]. Methanesulfonate transport via diffusion (extracellular to periplasm), encoded by ompN or phoE or ompF or ompC.
- Nitrous oxide [extracellular space] ⇌ Nitrous oxide [periplasm]. Nitrious oxide transport via diffusion (extracellular to periplasm), encoded by ompN or phoE or ompF or ompC.
- Nicotinate [extracellular space] ⇌ Nicotinate [periplasm]. Nicotinic acid transport via diffusion (extracellular to periplasm), encoded by ompN or phoE or ompF or ompC.
- Sodium [extracellular space] ⇌ Sodium [periplasm]. Sodium transport via diffusion (extracellular to periplasm), encoded by ompN or phoE or ompF or ompC.
- Ammonium [extracellular space] ⇌ Ammonium [periplasm]. Ammonia transport via diffusion (extracellular to periplasm), encoded by ompN or phoE or ompF or ompC.
- Nickel [extracellular space] ⇌ Nickel [periplasm]. Nickel transport via diffusion (extracellular to periplasm), encoded by ompN or phoE or ompF or ompC.
- NMN [extracellular space] ⇌ NMN [periplasm]. NMN transport via diffusion (extracellular to periplasm), encoded by ompN or phoE or ompF or ompC.
- Nitrite [extracellular space] ⇌ Nitrite [periplasm]. Nitrite transport via diffusion (extracellular to periplasm), encoded by ompN or phoE or ompF or ompC.
- Nitrate [extracellular space] ⇌ Nitrate [periplasm]. Nitrate transport via diffusion (extracellular to periplasm), encoded by ompC or phoE or ompF or ompN.
- Nitric oxide [extracellular space] ⇌ Nitric oxide [periplasm]. Nitric oxide transport via diffusion (extracellular to periplasm), encoded by ompN or phoE or ompF or ompC.
- Superoxide anion [extracellular space] ⇌ Superoxide anion [periplasm]. Superoxide anion transport via diffusion (extracellular to periplasm), encoded by ompN or phoE or ompF or ompC.
- O2 [extracellular space] ⇌ O2 [periplasm]. Oxygen transport via diffusion (extracellular to periplasm), encoded by ompN or phoE or ompF or ompC.
- Octanoate (n-C8:0) [extracellular space] ⇌ Octanoate (n-C8:0) [periplasm]. Octanoate transport via diffusion (extracellular to periplasm), encoded by ompN or phoE or ompF or ompC.
- Ornithine [extracellular space] ⇌ Ornithine [periplasm]. Ornithine transport via diffusion (extracellular to periplasm), encoded by ompN or phoE or ompF or ompC.
- Orotate [extracellular space] ⇌ Orotate [periplasm]. Orotate transport via diffusion (extracellular to periplasm), encoded by phoE or ompN or ompF or ompC.
- Oxaloacetate [extracellular space] ⇌ Oxaloacetate [periplasm]. Oxaloacetate transport via diffusion extracellular to periplasm (EC 5.3.2.2), encoded by phoE or ompN or ompF or ompC.
- Phenylacetaldehyde [extracellular space] ⇌ Phenylacetaldehyde [periplasm]. Phenethylacetaldehyde transport via diffusion (extracellular to periplasm), encoded by ompN or phoE or ompF or ompC.
- Phenethylamine [extracellular space] ⇌ Phenethylamine [periplasm]. Phenethylamine transport via diffusion (extracellular to periplasm), encoded by ompN or phoE or ompF or ompC.
- L-Phenylalanine [extracellular space] ⇌ L-Phenylalanine [periplasm]. L-phenylalanine transport via diffusion (extracellular to periplasm), encoded by ompN or phoE or ompF or ompC.
- Phosphate [extracellular space] ⇌ Phosphate [periplasm]. Phosphate transport via diffusion (extracellular to periplasm), encoded by ompN or phoE or ompF or ompC.
- (R)-Pantothenate [extracellular space] ⇌ (R)-Pantothenate [periplasm]. Pantothenate transport via diffusion (extracellular to periplasm), encoded by ompN or phoE or ompF or ompC.
- Propanal [extracellular space] ⇌ Propanal [periplasm]. Propanal transport via diffusion (extracellular to periplasm), encoded by ompN or phoE or ompF or ompC.
- Propionate (n-C3:0) [extracellular space] ⇌ Propionate (n-C3:0) [periplasm]. Propionate transport via diffusion, encoded by ompC or ompN or ompF or phoE.
- Phenylpropanoate [extracellular space] ⇌ Phenylpropanoate [periplasm]. 3-phenylpropionate transport via diffusion (extracellular to periplasm), encoded by ompN or phoE or ompF or ompC.
- Phosphonate [extracellular space] ⇌ Phosphonate [periplasm]. Phosphonate transport via diffusion (extracellular to periplasm), encoded by ompN or phoE or ompF or ompC.
- L-Prolinylglycine [extracellular space] ⇌ L-Prolinylglycine [periplasm]. L-Prolinylglycine transport via diffusion (extracellular to periplasm), encoded by ompN or phoE or ompF or ompC.
- L-Proline [extracellular space] ⇌ L-Proline [periplasm]. L-proline transport via diffusion (extracellular to periplasm), encoded by ompN or phoE or ompF or ompC.
- Psicoselysine [extracellular space] ⇌ Psicoselysine [periplasm]. Psicoselysine transporter via diffusion (extracellular), encoded by phoE or ompC or ompN or ompF.
- O-Phospho-L-serine [extracellular space] ⇌ O-Phospho-L-serine [periplasm]. Phospho-L-serine transport via diffusion (extracellular to periplasm), encoded by ompN or phoE or ompF or ompC.
- Putrescine [extracellular space] ⇌ Putrescine [periplasm]. Putrescine transport via diffusion (extracellular to periplasm), encoded by ompN or phoE or ompF or ompC.
- Pyruvate [extracellular space] ⇌ Pyruvate [periplasm]. Pyruvate transport via diffusion (extracellular to periplasm), encoded by ompN or phoE or ompF or ompC.
- Alpha-D-Ribose 5-phosphate [extracellular space] ⇌ Alpha-D-Ribose 5-phosphate [periplasm]. Ribose 5-phosphate transport via diffusion (extracellular to periplasm), encoded by ompN or phoE or ompF or ompC.
- D-Ribose [extracellular space] ⇌ D-Ribose [periplasm]. Ribose transport via diffusion (extracellular to periplasm), encoded by ompN or phoE or ompF or ompC.
- L-Rhamnose [extracellular space] ⇌ L-Rhamnose [periplasm]. L-rhamnose transport via diffusion (extracellular to periplasm), encoded by ompN or phoE or ompF or ompC.
- D-Sorbitol [extracellular space] ⇌ D-Sorbitol [periplasm]. D-sorbitol transport via diffusion (extracellular to periplasm), encoded by ompN or phoE or ompF or ompC.
- L-Serine [extracellular space] ⇌ L-Serine [periplasm]. L-serine transport via diffusion (extracellular to periplasm), encoded by ompN or phoE or ompF or ompC.
- Shikimate [extracellular space] ⇌ Shikimate [periplasm]. Shikimate transport via diffusion (extracellular to periplasm), encoded by ompN or phoE or ompF or ompC.
- Sulfur dioxide [extracellular space] ⇌ Sulfur dioxide [periplasm]. SO2 transport via diffusion (extracellular to periplasm), encoded by ompN or phoE or ompF or ompC.
- Sulfite [extracellular space] ⇌ Sulfite [periplasm]. Sulfite transport via diffusion (extracellular to periplasm), encoded by phoE or ompN or ompC or ompF.
- Sulfate [extracellular space] ⇌ Sulfate [periplasm]. Sulfate transport via diffusion (extracellular to periplasm), encoded by ompN or phoE or ompF or ompC.
- Spermidine [extracellular space] ⇌ Spermidine [periplasm]. Spermidine transport via diffusion (extracellular to periplasm), encoded by ompN or phoE or ompF or ompC.
- Succinate [extracellular space] ⇌ Succinate [periplasm]. Succinate transport via diffusion (extracellular to periplasm), encoded by ompN or phoE or ompF or ompC.
- Sucrose [extracellular space] ⇌ Sucrose [periplasm]. Sucrose transport transport via diffusion (extracellular to periplasm), encoded by ompN or phoE or ompF or ompC.
- Sulfoacetate [extracellular space] ⇌ Sulfoacetate [periplasm]. Sulfoaceate transport via diffusion (extracellular to periplasm), encoded by ompN or phoE or ompF or ompC.
- L-tartrate [extracellular space] ⇌ L-tartrate [periplasm]. Tartrate transport via diffusion (extracellular to periplasm), encoded by ompN or phoE or ompF or ompC.
- Taurine [extracellular space] ⇌ Taurine [periplasm]. Taurine transport via diffusion (extracellular to periplasm), encoded by ompN or phoE or ompF or ompC.
- Thiocyanate [extracellular space] ⇌ Thiocyanate [periplasm]. Thiocyanate transport via diffusion (extracellular to periplasm), encoded by ompN or phoE or ompF or ompC.
- Thymidine [extracellular space] ⇌ Thymidine [periplasm]. Thymidine transport via diffusion (extracellular to periplasm), encoded by ompN or phoE or ompF or ompC.
- Thiamin [extracellular space] ⇌ Thiamin [periplasm]. Thiamine transport via diffusion (extracellular to periplasm), encoded by ompN or phoE or ompF or ompC.
- L-Threonine O-3-phosphate [extracellular space] ⇌ L-Threonine O-3-phosphate [periplasm]. Phospho-L-threonine transport via diffusion (extracellular to periplasm), encoded by ompN or phoE or ompF or ompC.
- L-Threonine [extracellular space] ⇌ L-Threonine [periplasm]. L-threonine transport via diffusion (extracellular to periplasm), encoded by ompN or phoE or ompF or ompC.
- Thymine [extracellular space] ⇌ Thymine [periplasm]. Thymine transport via diffusion (extracellular to periplasm), encoded by phoE or ompN or ompC or ompF.
- Trimethylamine N-oxide [extracellular space] ⇌ Trimethylamine N-oxide [periplasm]. Trimethylamine N-oxide transport via diffusion (extracellular to periplasm), encoded by ompN or phoE or ompF or ompC.
- Trimethylamine [extracellular space] ⇌ Trimethylamine [periplasm]. Trimethylamine transport via diffusion (extracellular to periplasm), encoded by ompN or phoE or ompF or ompC.
- Trehalose [extracellular space] ⇌ Trehalose [periplasm]. Trehalose transport via diffusion (extracellular to periplasm), encoded by ompN or phoE or ompF or ompC.
- L-Tryptophan [extracellular space] ⇌ L-Tryptophan [periplasm]. L-tryptophan transport via diffusion (extracellular to periplasm), encoded by ompN or phoE or ompF or ompC.
- Thiosulfate [extracellular space] ⇌ Thiosulfate [periplasm]. Thiosulfate transport via diffusion (extracellular to periplasm), encoded by ompN or phoE or ompF or ompC.
- Tungstate [extracellular space] ⇌ Tungstate [periplasm]. Tungstate transport via diffusion (extracellular to periplasm), encoded by phoE or ompC or ompN or ompF.
- Tyramine [extracellular space] ⇌ Tyramine [periplasm]. Tyramine transport via diffusion (extracellular to periplasm), encoded by ompN or phoE or ompF or ompC.
- Phosphotyrosine [extracellular space] ⇌ Phosphotyrosine [periplasm]. Phopho-L-tyrosine transport via diffusion (extracellular to periplasm), encoded by ompN or phoE or ompF or ompC.
- L-Tyrosine [extracellular space] ⇌ L-Tyrosine [periplasm]. L-tyrosine transport via diffusion (extracellular to periplasm), encoded by ompN or phoE or ompF or ompC.
- UDP-N-acetyl-D-glucosamine [extracellular space] ⇌ UDP-N-acetyl-D-glucosamine [periplasm]. UDP-N-acetyl-D-glucosamine transport via diffusion (extracellular to periplasm), encoded by ompN or phoE or ompF or ompC.
- UDP-N-acetyl-D-galactosamine [extracellular space] ⇌ UDP-N-acetyl-D-galactosamine [periplasm]. UDP-N-acetyl-D-galactosamine transport via diffusion (extracellular to periplasm), encoded by ompN or phoE or ompF or ompC.
- UDPgalactose [extracellular space] ⇌ UDPgalactose [periplasm]. UDPgalactose transport via diffusion (extracellular to periplasm), encoded by ompN or phoE or ompF or ompC.
- UDP-D-glucuronate [extracellular space] ⇌ UDP-D-glucuronate [periplasm]. UDP-D-glucuronate transport via diffusion (extracellular to periplasm), encoded by ompN or phoE or ompF or ompC.
- UDPglucose [extracellular space] ⇌ UDPglucose [periplasm]. UDPglucose transport via diffusion (extracellular to periplasm), encoded by ompN or phoE or ompF or ompC.
- UMP [extracellular space] ⇌ UMP [periplasm]. UMP transport via diffusion (extracellular to periplasm), encoded by ompC or ompF or ompN or phoE.
- Uracil [extracellular space] ⇌ Uracil [periplasm]. Uracil transport via diffusion (extracellular to periplasm), encoded by ompN or phoE or ompF or ompC.
- Urea [extracellular space] ⇌ Urea [periplasm]. Urea transport via diffusion (extracellular to periplasm), encoded by ompN or phoE or ompF or ompC.
- L-Valine [extracellular space] ⇌ L-Valine [periplasm]. L-valine transport via diffusion (extracellular to periplasm), encoded by ompN or phoE or ompF or ompC.
- Xanthine [extracellular space] ⇌ Xanthine [periplasm]. Xanthine transport via diffusion (extracellular to periplasm), encoded by ompN or phoE or ompF or ompC.
- Xanthosine 5'-phosphate [extracellular space] ⇌ Xanthosine 5'-phosphate [periplasm]. XMP transport via diffusion (extracellular to periplasm), encoded by ompN or phoE or ompF or ompC.
- Xanthosine [extracellular space] ⇌ Xanthosine [periplasm]. Xanthosine transport via diffusion (extracellular to periplasm), encoded by ompN or phoE or ompF or ompC.
- L-Xylulose [extracellular space] ⇌ L-Xylulose [periplasm]. L-xylulose transport via diffusion (extracellular to periplasm), encoded by ompN or phoE or ompF or ompC.
- D-Xylose [extracellular space] ⇌ D-Xylose [periplasm]. D-xylose transport via diffusion (extracellular to periplasm), encoded by ompN or phoE or ompF or ompC.
- Zinc [extracellular space] ⇌ Zinc [periplasm]. Zinc (Zn+2) transport via diffusion (extracellular to periplasm), encoded by ompN or phoE or ompF or ompC.
- 2-Aminoethylphosphonate [extracellular space] ⇌ 2-Aminoethylphosphonate [periplasm]. AEP transport via diffusion extracellular to periplasm, encoded by ompN or phoE or ompF or ompC.
- 4 Hydroxyphenylacetic acid C8H8O3 [extracellular space] ⇌ 4 Hydroxyphenylacetic acid C8H8O3 [periplasm]. 4 hydroxyphenylacetate transport via diffusion extracellular to periplasm, encoded by ompN or phoE or ompF or ompC.
- Residual-atoms-of-reaction-DMBZIDSYN [extracellular space] ⇌ Residual-atoms-of-reaction-DMBZIDSYN [periplasm]. Residual atoms of reaction DMBZIDSYN transport via diffusion extracellular to periplasm, encoded by ompN or phoE or ompF or ompC.
- Salmochelin-SX [extracellular space] ⇌ Salmochelin-SX [periplasm]. Salmochelin SX via diffusion extracellular to periplasm, encoded by ompN or phoE or ompF or ompC.
- D-Tagatose [extracellular space] ⇌ D-Tagatose [periplasm]. D Tagatose transport via diffusion extracellular to periplasm, encoded by ompN or phoE or ompF or ompC.
- Aminoimidazole-riboside [extracellular space] ⇌ Aminoimidazole-riboside [periplasm]. Aminoimidazole riboside transport via diffusion extracellular to periplasm, encoded by ompN or phoE or ompF or ompC.
- Phosphoenolpyruvate [extracellular space] ⇌ Phosphoenolpyruvate [periplasm]. Phosphoenolpyruvate transport via diffusion extracellular to periplasm, encoded by ompN or phoE or ompF or ompC.
- D-Glycerate 2-phosphate [extracellular space] ⇌ D-Glycerate 2-phosphate [periplasm]. D Glycerate 2 phosphate transport via diffusion extracellular to periplasm, encoded by ompN or phoE or ompF or ompC.
- 3-Phospho-D-glycerate [extracellular space] ⇌ 3-Phospho-D-glycerate [periplasm]. 3 Phospho D glycerate transport via diffusion extracellular to periplasm, encoded by ompN or phoE or ompF or ompC.
- Tetrathionate [extracellular space] ⇌ Tetrathionate [periplasm]. Tetrathionate transport via diffusion extracellular to periplasm, encoded by ompN or phoE or ompF or ompC.
- Formamide [extracellular space] ⇌ Formamide [periplasm]. Formamide transport via diffusion extracellular to periplasm, encoded by ompN or phoE or ompF or ompC.
- D-tartrate [extracellular space] ⇌ D-tartrate [periplasm]. D-tartrate transport via diffusion (extracellular to periplasm), encoded by ompN or phoE or ompF or ompC.
- Ferrioxamine-G [extracellular space] ⇌ Ferrioxamine-G [periplasm]. Ferrioxamine G transport via diffusion extracellular to periplasm, encoded by ompN or phoE or ompF or ompC.
- Ferrioxamine-E [extracellular space] ⇌ Ferrioxamine-E [periplasm]. Ferrioxamine E transport via diffusion extracellular to periplasm, encoded by ompN or phoE or ompF or ompC.
- Ferrioxamine-B [extracellular space] ⇌ Ferrioxamine-B [periplasm]. Ferrioxamine B transport via diffusion extracellular to periplasm, encoded by ompN or phoE or ompF or ompC.
- Deoxyribose [extracellular space] ⇌ Deoxyribose [periplasm]. Deoxyribose transport via diffusion extracellular to periplasm, encoded by ompN or phoE or ompF or ompC.